Escherichia coli str. K-12 substr. MG1655 (HanhanXioyoge/ECOMAP): Methylglyoxal Metabolism
Organism: Escherichia coli str. K-12 substr. MG1655
9 reactions and 10 genes.

1. Methylglyoxal synthase (MGSA), EC 4.2.3.3
   Dihydroxyacetone phosphate [cytosol] + 0.000115738 prot_pool pseudometabolite for unmeasured proteins [autoPACMEN] → Methylglyoxal [cytosol] + Phosphate [cytosol]
   Genes: mgsA

2. Lactoylglutathione lyase (LGTHL), EC 4.4.1.5
   Reduced glutathione [cytosol] + Methylglyoxal [cytosol] + 1.06365e-05 prot_pool pseudometabolite for unmeasured proteins [autoPACMEN] → (R)-S-Lactoylglutathione [cytosol]
   Genes: gloA

3. Hydroxyacylglutathione hydrolase (GLYOX), EC 3.1.2.6
   H2O [cytosol] + (R)-S-Lactoylglutathione [cytosol] + 1.52224e-05 prot_pool pseudometabolite for unmeasured proteins [autoPACMEN] → Reduced glutathione [cytosol] + H+ [cytosol] + D-Lactate [cytosol]
   Genes: gloB

4. Glyoxalase III (GLYOX3), EC 4.2.1.130
   H2O [cytosol] + Methylglyoxal [cytosol] + 0.0207808 prot_pool pseudometabolite for unmeasured proteins [autoPACMEN] → H+ [cytosol] + D-Lactate [cytosol]
   Genes: hchA

5. Aldose reductase (methylglyoxal) (ALR2), EC 1.1.1.-
   H+ [cytosol] + Methylglyoxal [cytosol] + NADPH [cytosol] + 7.6011e-05 prot_pool pseudometabolite for unmeasured proteins [autoPACMEN] → Acetol cytosol [cytosol] + NADP+ [cytosol]
   Genes: yeaE or dkgA or dkgB or gpr

6. L-Lactaldehyde:NADP+ 1-oxidoreductase (LALDO3), EC 1.1.1.283, 1.2.1.49
   H+ + Methylglyoxal + NADPH → L-Lactaldehyde + NADP+  (cytosol)

7. D-Lactaldehyde:NAD+ 1-oxidoreductase (LALDO2x), EC 1.1.1.78, 1.1.1.79
   H+ [cytosol] + Methylglyoxal [cytosol] + NADH [cytosol] + 4.05158e-07 prot_pool pseudometabolite for unmeasured proteins [autoPACMEN] → D-Lactaldehyde [cytosol] + NAD+ [cytosol]
   Genes: gldA

8. Aldose reductase (methylglyoxal) (nadh) (ALR2x)
   H+ [cytosol] + Methylglyoxal [cytosol] + NADH [cytosol] + 9.38075e-05 prot_pool pseudometabolite for unmeasured proteins [autoPACMEN] → Acetol cytosol [cytosol] + NAD+ [cytosol]
   Genes: ydjG

9. Aminoacetone:oxygen oxidoreductase(deaminating)(flavin-containing) (AACTOOR), EC 1.4.3.21, 1.4.3.4, 1.4.3.6
   Aminoacetone + H2O + O2 → Hydrogen peroxide + Methylglyoxal + Ammonium  (cytosol)